One subsystem of mbry_add_from_modelseed_4.xml_model (xinlia/BuildGEM), a genome-scale metabolic model of Methylocystis bryophila: 14 reactions.
The model file names no subsystems; reactions are grouped by the subsystem or pathway that their identifiers have in BiGG, VMH, KEGG or MetaCyc, so a group may be only a fragment of its pathway.

1. 5-methyltetrahydrofolate:NAD+ oxidoreductase, EC 1.5.1.20
   NAD + 5-Methyltetrahydrofolate → NADH + H+ + 5-10-Methylenetetrahydrofolate  (cytosol)

2. 5,10-methylenetetrahydrofolate:NADP+ oxidoreductase, EC 1.5.1.5
   NADP + 5-10-Methylenetetrahydrofolate ⇌ NADPH + 5-10-Methenyltetrahydrofolate  (cytosol)

3. S-Aminomethyldihydrolipoylprotein:(6S)-tetrahydrofolate aminomethyltransferase (ammonia-forming), EC 2.1.2.10
   H2O + 5-10-Methenyltetrahydrofolate → H+ + 5-Formyltetrahydrofolate  (cytosol)

4. 5-Formyltetrahydrofolate cyclo-ligase (ADP-forming), EC 6.3.3.2
   5-Formyltetrahydrofolate + ATP → ADP + Phosphate + 5-10-Methenyltetrahydrofolate  (cytosol)

5. 5,10-Methenyltetrahydrofolate 5-hydrolase(decyclizing), EC 3.5.4.9
   H2O + 5-10-Methenyltetrahydrofolate ⇌ H+ + 10-Formyltetrahydrofolate  (cytosol)

6. 10-Formyltetrahydrofolate:L-methionyl-tRNA N-formyltransferase, EC 2.1.2.9
   L-Methionyl-tRNA + 10-Formyltetrahydrofolate → N-Formylmethionyl-tRNA + H+ + Tetrahydrofolate  (cytosol)

7. 5,6,7,8-Tetrahydrofolate:NAD+ oxidoreductase, EC 1.5.1.3
   NAD + Tetrahydrofolate ⇌ NADH + H+ + Dihydrofolate  (cytosol)

8. 5,6,7,8-Tetrahydrofolate:NADP+ oxidoreductase, EC 1.5.1.3
   NADP + Tetrahydrofolate ⇌ NADPH + H+ + Dihydrofolate  (cytosol)

9. Dihydrofolate:NAD+ oxidoreductase, EC 1.5.1.3
   NAD + Dihydrofolate ⇌ Folate + NADH + H+  (cytosol)

10. 5,6,7,8-tetrahydrofolate:NADP+ oxidoreductase, EC 1.5.1.3
   2 NADPH + 2 H+ + Folate → 2 NADP + Tetrahydrofolate  (cytosol)

11. Formate:tetrahydrofolate ligase (ADP-forming), EC 6.3.4.3
   ATP + Formate + Tetrahydrofolate → ADP + Phosphate + 10-Formyltetrahydrofolate  (cytosol)

12. rxn03005, EC 2.1.2.2
   2 H+ + Tetrahydrofolate + N-Formyl-GAR → 5-10-Methenyltetrahydrofolate + H2O + GAR  (cytosol)

13. 5,6,7,8-Tetrahydrofolate:NAD+ oxidoreductase, EC 1.5.1.3
   2 NAD + Tetrahydrofolate → 2 NADH + 2 H+ + Folate  (cytosol)

14. Dihydrofolate:NADP+ oxidoreductase, EC 1.5.1.3
   NADP + Dihydrofolate ⇌ NADPH + H+ + Folate  (cytosol)

Subsystem: One carbon pool by folate